Histidine metabolism in Yarrowia lipolytica
Subsystem of v4.1.2 (Halion1/dFBA-Y.lipo), a genome-scale metabolic model of Yarrowia lipolytica. It holds 20 reactions and 11 genes.

1. aldehyde dehydrogenase (3-aminopropanal, NAD) (y000172), EC 1.2.1.3
   H2O + NAD + 3-aminopropanal → beta-alanine + 2 H+ + NADH  (cytoplasm)
   Genes: YALI0C03025g or YALI0D07942g or YALI0E00264g or YALI0F04444g
   Evidence: PMID 12586697
   Note: Reaction included due to bidirectional BLAST with S. cerevisiae gene, added by getModelFromHomology

2. aldehyde dehydrogenase (acetaldehyde, NADP) (y000173), EC 1.2.1.4
   acetaldehyde + H2O + NADP(+) → acetate + 2 H+ + NADPH  (cytoplasm)
   Genes: YALI0C03025g or YALI0D07942g or YALI0E00264g or YALI0F04444g
   Evidence: PMID 15256563
   Note: Reaction included due to orthology with S. cerevisiae gene, added by getModelFromHomology

3. aldehyde dehydrogenase (acetylaldehyde, NAD) (y000174), EC 1.2.1.5
   acetaldehyde + H2O + NAD → acetate + 2 H+ + NADH  (mitochondrion)
   Genes: YALI0C03025g or YALI0D07942g or YALI0E00264g or YALI0F04444g
   Evidence: PMID 15256563
   Note: Reaction included due to orthology with S. cerevisiae gene, added by getModelFromHomology

4. aldehyde dehydrogenase (acetylaldehyde, NADP) (y000175), EC 1.2.1.5
   acetaldehyde + H2O + NADP(+) → acetate + 2 H+ + NADPH  (mitochondrion)
   Genes: YALI0C03025g or YALI0D07942g or YALI0E00264g or YALI0F04444g
   Evidence: PMID 15256563
   Note: Reaction included due to orthology with S. cerevisiae gene, added by getModelFromHomology

5. aldehyde dehydrogenase (indole-3-acetaldehyde, NAD) (y000176), EC 1.2.1.5
   H2O + indol-3-ylacetaldehyde + NAD → 2 H+ + indole-3-acetate + NADH  (mitochondrion)
   Genes: YALI0C03025g or YALI0D07942g or YALI0E00264g or YALI0F04444g
   Note: Reaction included due to orthology with S. cerevisiae gene, added by getModelFromHomology

6. aldehyde dehydrogenase (indole-3-acetaldehyde, NADP) (y000177), EC 1.2.1.4
   H2O + indol-3-ylacetaldehyde + NADP(+) → 2 H+ + indole-3-acetate + NADPH  (cytoplasm)
   Genes: YALI0C03025g or YALI0D07942g or YALI0E00264g or YALI0F04444g
   Note: Reaction included due to orthology with S. cerevisiae gene, added by getModelFromHomology

7. aldehyde dehydrogenase (indole-3-acetaldehyde, NADP) (y000178), EC 1.2.1.5
   H2O + indol-3-ylacetaldehyde + NADP(+) → 2 H+ + indole-3-acetate + NADPH  (mitochondrion)
   Genes: YALI0C03025g or YALI0D07942g or YALI0E00264g or YALI0F04444g
   Evidence: PMID 9675847
   Note: Reaction included due to orthology with S. cerevisiae gene, added by getModelFromHomology

8. aldehyde dehydrogenase (phenylacetaldehyde, NAD) (y000185), EC 1.2.1.3
   H2O + NAD + phenylacetaldehyde → 2 H+ + NADH + phenylacetic acid  (cytoplasm)
   Genes: YALI0C03025g or YALI0D07942g or YALI0E00264g or YALI0F04444g
   Evidence: PMID 8801420
   Note: Reaction included due to bidirectional BLAST with S. cerevisiae gene, added by getModelFromHomology

9. Aminobutyraldehyde dehydrogenase (y000201), EC 1.2.1.5
   4-aminobutanal + H2O + NAD → gamma-aminobutyrate + 2 H+ + NADH  (mitochondrion)
   Genes: YALI0C03025g or YALI0D07942g or YALI0E00264g or YALI0F04444g

10. ATP phosphoribosyltransferase (y000225), EC 2.4.2.17
   ATP + PRPP → diphosphate + 5-phosphoribosyl-ATP  (cytoplasm)
   Genes: YALI0C05170g
   Note: Reaction included due to bidirectional BLAST with S. cerevisiae gene, added by getModelFromHomology

11. phosphoribosyl-ATP pyrophosphatase (y000910), EC 1.1.1.23, 3.5.4.19, 3.6.1.31
   H2O + 5-phosphoribosyl-ATP → diphosphate + H+ + 1-(5-phosphoribosyl)-5'-AMP  (cytoplasm)
   Genes: YALI0A15950g
   Note: Reaction included due to bidirectional BLAST with S. cerevisiae gene, added by getModelFromHomology

12. phosphoribosyl-AMP cyclohydrolase (y000909), EC 1.1.1.23, 3.5.4.19, 3.6.1.31
   H2O + 1-(5-phosphoribosyl)-5'-AMP → 1-(5-phospho-D-ribosyl)-5-[(5-phospho-D-ribosylamino)methylideneamino]imidazole-4-carboxamide  (cytoplasm)
   Genes: YALI0A15950g
   Evidence: PMID 7049842
   Note: Reaction included due to bidirectional BLAST with S. cerevisiae gene, added by getModelFromHomology

13. 1-(5-phosphoribosyl)-5-[(5-phosphoribosylamino)methylideneamino)imidazole-4-carboxamide isomerase (y000007), EC 5.3.1.16
   1-(5-phospho-D-ribosyl)-5-[(5-phospho-D-ribosylamino)methylideneamino]imidazole-4-carboxamide → 5-[(5-phospho-1-deoxy-D-ribulos-1-ylamino)methylideneamino]-1-(5-phospho-D-ribosyl)imidazole-4-carboxamide  (cytoplasm)
   Genes: YALI0F05192g
   Note: Reaction included due to orthology and bidirectional BLAST with S. cerevisiae gene, added by getModelFromHomology

14. Imidazole-glycerol-3-phosphate synthase (y000563), EC 2.4.2.-, 4.1.3.-
   5-[(5-phospho-1-deoxy-D-ribulos-1-ylamino)methylideneamino]-1-(5-phospho-D-ribosyl)imidazole-4-carboxamide + L-glutamine → AICAR + D-erythro-1-(imidazol-4-yl)glycerol 3-phosphate + H+ + L-glutamate  (cytoplasm)
   Genes: YALI0C07128g
   Note: Reaction included due to orthology and bidirectional BLAST with S. cerevisiae gene, added by getModelFromHomology

15. imidazoleglycerol-phosphate dehydratase (y000564), EC 4.2.1.19
   D-erythro-1-(imidazol-4-yl)glycerol 3-phosphate → 3-(imidazol-4-yl)-2-oxopropyl dihydrogen phosphate + H2O  (cytoplasm)
   Genes: YALI0E33957g
   Note: Reaction included due to orthology and bidirectional BLAST with S. cerevisiae gene, added by getModelFromHomology

16. histidinol-phosphate transaminase (y000538), EC 2.6.1.9
   3-(imidazol-4-yl)-2-oxopropyl dihydrogen phosphate + L-glutamate → 2-oxoglutarate + L-histidinol phosphate  (cytoplasm)
   Genes: YALI0E01254g
   Note: Reaction included due to orthology and bidirectional BLAST with S. cerevisiae gene, added by getModelFromHomology

17. histidinol-phosphatase (y000537), EC 3.1.3.15
   H2O + L-histidinol phosphate → phosphate + L-histidinol  (cytoplasm)
   Genes: YALI0E05049g
   Note: Identified by MENECO to produce biomass components

18. histidinol dehydrogenase (y000536), EC 1.1.1.23, 3.5.4.19, 3.6.1.31
   H2O + 2 NAD + L-histidinol → 3 H+ + L-histidine + 2 NADH  (cytoplasm)
   Genes: YALI0A15950g
   Note: Reaction included due to bidirectional BLAST with S. cerevisiae gene, added by getModelFromHomology

19. acetaldehyde dehydrogenase (y002116), EC 1.2.1.3
   acetaldehyde + H2O + NAD → acetate + H+ + NADH  (cytoplasm)
   Genes: YALI0C03025g or YALI0D07942g or YALI0E00264g or YALI0F04444g
   Note: Reaction included due to bidirectional BLAST with S. cerevisiae gene, added by getModelFromHomology

20. raffinose invertase (y004042), EC 5.3.1.16
   raffinose → D-fructose + melibiose  (extracellular)
   Genes: YALI0F05192g
   Evidence: PMID 4967422
   Note: Reaction included due to orthology and bidirectional BLAST with S. cerevisiae gene, added by getModelFromHomology

Genes: YALI0F05192g, YALI0C03025g, YALI0D07942g, YALI0E00264g, YALI0F04444g, YALI0C05170g, YALI0A15950g, YALI0E05049g, YALI0E01254g, YALI0C07128g, YALI0E33957g